Pathway: Biosynthesis of secondary metabolites - Erigeron canadensis (horseweed) (part 3 of 5)
KEGG pathway ecad01110
Organism: Erigeron canadensis (horseweed) (Eukaryotes > Plants > Eudicots > Daisy family)
Genes are placed on KEGG's reference pathway by orthology. The organism may not use every step.

Trehalose biosynthesis, D-glucose-1P => trehalose (module M00565, partly present):
3) Amylose <=> Starch (R02110, EC 2.4.1.18). Catalysed by 1,4-alpha-glucan branching enzyme: 122599816, 122602585, 122606898.
4) Starch <=> Maltodextrin. Starch + n H2O <=> (n+1) Maltodextrin (R11261, EC 3.2.1.68). Catalysed by isoamylase: 122586806, 122592892, 122608595.
5) Maltodextrin <=> 1-alpha-D-[(1->4)-alpha-D-Glucosyl](n-1)-alpha-D-glucopyranoside. Reaction R01824. No gene is listed for this step.
6) 1-alpha-D-[(1->4)-alpha-D-Glucosyl](n-1)-alpha-D-glucopyranoside <=> alpha,alpha-Trehalose. Reaction R11256. No gene is listed for this step.

Phenylalanine biosynthesis, chorismate => phenylpyruvate => phenylalanine (module M00024, partly present):
1) Chorismate <=> Prephenate. Reaction R01715 (122587862, 122605301), as in step 1 of module M00040.
2) Prephenate <=> Phenylpyruvate. Prephenate <=> Phenylpyruvate + H2O + CO2 (R01373, EC 4.2.1.51, 4.2.1.91). Catalysed by arogenate/prephenate dehydratase: 122579116, 122581270, 122583576, 122587391, 122597028, 122605265, 122605322.
3) Phenylpyruvate <=> L-Phenylalanine. L-Phenylalanine + 2-Oxoglutarate <=> Phenylpyruvate + L-Glutamate (R00694, EC 2.6.1.1, 2.6.1.5, 2.6.1.9). Catalysed by aspartate aminotransferase, chloroplastic: 122604142; tyrosine aminotransferase: 122581868, 122584673, 122584674, 122594339, 122595461, 122598211, 122599611, 122610911; histidinol-phosphate aminotransferase: 122592448; aspartate aminotransferase, cytoplasmic: 122578409, 122595732; aspartate aminotransferase, mitochondrial: 122595458; bifunctional aspartate aminotransferase and glutamate/aspartate-prephenate aminotransferase: 122588969, 122589495, 122589687.

Flavanone biosynthesis, p-coumaroyl-CoA => liquiritigenin (module M00940, partly present):
1) p-Coumaroyl-CoA <=> Isoliquiritigenin. p-Coumaroyl-CoA + 3 Malonyl-CoA + NADPH + H+ <=> Isoliquiritigenin + 4 CoA + 3 CO2 + NADP+ + H2O (R06568, EC 2.3.1.170). Catalysed by chalcone synthase: 122595292, 122602780, 122603111, 122603276, 122605403, 122605404, 122605405.
2) Isoliquiritigenin <=> Liquiritigenin (R06556, EC 5.5.1.6). Catalysed by chalcone isomerase: 122588518, 122607388.

Further reactions:
trans,trans-Farnesyl diphosphate <=> Presqualene diphosphate. 2 trans,trans-Farnesyl diphosphate <=> Diphosphate + Presqualene diphosphate (R00702, EC 2.5.1.21). Catalysed by farnesyl-diphosphate farnesyltransferase: 122606631, 122610869.
Presqualene diphosphate <=> Squalene. Presqualene diphosphate + NADPH + H+ <=> Diphosphate + Squalene + NADP+ (R02872, EC 2.5.1.21). Catalysed by farnesyl-diphosphate farnesyltransferase: 122606631, 122610869.
Squalene <=> (S)-2,3-Epoxysqualene. Squalene + Oxygen + [Reduced NADPH---hemoprotein reductase] <=> (S)-2,3-Epoxysqualene + [Oxidized NADPH---hemoprotein reductase] + H2O (R02874, EC 1.14.14.17). Catalysed by squalene monooxygenase: 122586576, 122590852, 122595218, 122602792.
Lanosterol <=> 4,4-Dimethyl-5alpha-cholesta-8,14,24-trien-3beta-ol. Lanosterol + 3 [Reduced NADPH---hemoprotein reductase] + 3 Oxygen <=> 4,4-Dimethyl-5alpha-cholesta-8,14,24-trien-3beta-ol + Formate + 3 [Oxidized NADPH---hemoprotein reductase] + 4 H2O (R05640, EC 1.14.14.154). Catalysed by sterol 14alpha-demethylase: 122578423.
4,4-Dimethyl-5alpha-cholesta-8,14,24-trien-3beta-ol <=> 14-Demethyllanosterol. 14-Demethyllanosterol + NADP+ <=> 4,4-Dimethyl-5alpha-cholesta-8,14,24-trien-3beta-ol + NADPH + H+ (R05639, EC 1.3.1.70). Catalysed by Delta14-sterol reductase: 122583934.
Zymosterol <=> Fecosterol. S-Adenosyl-L-methionine + Zymosterol <=> S-Adenosyl-L-homocysteine + Fecosterol (R04427, EC 2.1.1.41). Catalysed by sterol 24-C-methyltransferase: 122595873.
Vindoline + Catharanthine <=> 3',4'-Anhydrovinblastine (R05858). Catalysed by peroxidase PRX1: 122608112, 122611132.
(13S,14R)-1,13-Dihydroxy-cis-N-methylcanadine <=> (13S,14R)-13-O-Acetyl-1-hydroxy-cis-N-methylcanadine. (13S,14R)-1,13-Dihydroxy-cis-N-methylcanadine + Acetyl-CoA <=> (13S,14R)-13-O-Acetyl-1-hydroxy-cis-N-methylcanadine + CoA (R11689, EC 2.3.1.285). Catalysed by (13S,14R)-1,13-dihydroxy-N-methylcandine 13-O-acetyltransferase: 122604713.
Isopentenyl phosphate <=> Isopentenyl diphosphate. ATP + Isopentenyl phosphate <=> ADP + Isopentenyl diphosphate (R10093, EC 2.7.4.26). Catalysed by isopentenyl phosphate kinase: 122606880.
(S)-2,3-Epoxysqualene <=> beta-Amyrin (R06469, EC 5.4.99.39). Catalysed by beta-amyrin synthase: 122599088.
beta-Amyrin <=> Oleanolic acid. beta-Amyrin + 3 Oxygen + 3 [Reduced NADPH---hemoprotein reductase] <=> Oleanolic acid + 3 [Oxidized NADPH---hemoprotein reductase] + 4 H2O (R10924, EC 1.14.14.126). Catalysed by beta-amyrin 28-monooxygenase: 122593012, 122597632, 122597687, 122602054, 122604278.
(+)-Pinoresinol <=> Lariciresinol. Lariciresinol + NADP+ <=> (+)-Pinoresinol + NADPH + H+ (R10225, EC 1.23.1.1). Catalysed by pinoresinol/lariciresinol reductase: 122580001, 122600817, 122600894, 122600922, 122602236.
Lariciresinol <=> Secoisolariciresinol. Secoisolariciresinol + NADP+ <=> Lariciresinol + NADPH + H+ (R10226, EC 1.23.1.2). Catalysed by pinoresinol/lariciresinol reductase: 122580001, 122600817, 122600894, 122600922, 122602236.
4-Hydroxybenzoate + all-trans-Polyprenyl diphosphate <=> 4-Hydroxy-3-polyprenylbenzoate. all-trans-Polyprenyl diphosphate + 4-Hydroxybenzoate <=> 4-Hydroxy-3-polyprenylbenzoate + Diphosphate (R05000, EC 2.5.1.39). Catalysed by 4-hydroxybenzoate polyprenyltransferase: 122585537.
2-Methoxy-6-all-trans-polyprenyl-1,4-benzoquinol <=> 5-Methoxy-2-methyl-3-(all-trans-polyprenyl)benzene-1,4-diol. S-Adenosyl-L-methionine + 2-Methoxy-6-all-trans-polyprenyl-1,4-benzoquinol <=> S-Adenosyl-L-homocysteine + 5-Methoxy-2-methyl-3-(all-trans-polyprenyl)benzene-1,4-diol (R09737, EC 2.1.1.201). Catalysed by 2-methoxy-6-polyprenyl-1,4-benzoquinol methylase: 122592364.
3,4-Dihydroxy-L-phenylalanine <=> 4,5-seco-Dopa. 3,4-Dihydroxy-L-phenylalanine + Oxygen <=> 4,5-seco-Dopa (R08836, EC 1.13.11.-). Catalysed by 4,5-DOPA dioxygenase extradiol: 122584747.
Indoleglycerol phosphate <=> Indole. Indoleglycerol phosphate <=> Indole + D-Glyceraldehyde 3-phosphate (R02340, EC 4.2.1.20). Catalysed by tryptophan synthase alpha chain: 122581289; tryptophan synthase beta chain: 122591093, 122592506, 122600147; tryptophan synthase beta chain: 122602552.
S-Adenosyl-L-methionine <=> Nicotianamine. 3 S-Adenosyl-L-methionine <=> 3 5'-Methylthioadenosine + Nicotianamine (R00075, EC 2.5.1.43). Catalysed by nicotianamine synthase: 122593477, 122594208, 122596364.
Formononetin <=> 2'-Hydroxyformononetin. Formononetin + [Reduced NADPH---hemoprotein reductase] + Oxygen <=> 2'-Hydroxyformononetin + [Oxidized NADPH---hemoprotein reductase] + H2O (R06560, EC 1.14.14.89, 1.14.14.90). Catalysed by isoflavone/4'-methoxyisoflavone 2'-hydroxylase: 122580573, 122586673, 122586677, 122608068.
Canthaxanthin <=> Phoenicoxanthin. Canthaxanthin + 2 Reduced ferredoxin + H+ + Oxygen <=> Phoenicoxanthin + 2 Oxidized ferredoxin + H2O (R07568, EC 1.14.15.24). Catalysed by beta-carotene 3-hydroxylase: 122587205.
Phoenicoxanthin <=> Astaxanthin. Phoenicoxanthin + 2 Reduced ferredoxin + H+ + Oxygen <=> Astaxanthin + 2 Oxidized ferredoxin + H2O (R07572, EC 1.14.15.24). Catalysed by beta-carotene 3-hydroxylase: 122587205.
L-Arogenate <=> L-Phenylalanine. L-Arogenate <=> L-Phenylalanine + H2O + CO2 (R00691, EC 4.2.1.51, 4.2.1.91). Catalysed by arogenate/prephenate dehydratase: 122579116, 122581270, 122583576, 122587391, 122597028, 122605265, 122605322.
L-Glutamate + L-Cysteine => gamma-L-Glutamyl-L-cysteine. ATP + L-Glutamate + L-Cysteine <=> ADP + Orthophosphate + gamma-L-Glutamyl-L-cysteine (R00894, EC 6.3.2.2). Catalysed by glutamate---cysteine ligase: 122610067.
(S)-2,3-Epoxysqualene <=> Lupeol (R06466, EC 5.4.99.41). Catalysed by lupeol synthase: 122606550.
beta-Sitosterol <=> Stigmasterol. beta-Sitosterol + NADPH + H+ + Oxygen <=> Stigmasterol + NADP+ + 2 H2O (R07489, EC 1.14.19.41). Catalysed by sterol 22-desaturase: 122593276.
24-Methylenecholesterol <=> 24-epi-Campesterol. 24-Methylenecholesterol + NADPH + H+ <=> 24-epi-Campesterol + NADP+ (R11096, EC 1.3.1.-). Catalysed by Delta24-sterol reductase: 122595527, 122601571.
24-epi-Campesterol <=> Brassicasterol. 24-epi-Campesterol + NADPH + H+ + Oxygen <=> Brassicasterol + NADP+ + 2 H2O (R11097, EC 1.14.19.41). Catalysed by sterol 22-desaturase: 122593276.
Campest-4-en-3-one <=> 5alpha-Campestan-3-one. Campest-4-en-3-one + NADPH + H+ <=> 5alpha-Campestan-3-one + NADP+ (R07429, EC 1.3.1.22). Catalysed by steroid 5-alpha-reductase: 122582486.
Campestanol <=> 6-Deoxocathasterone. Campestanol + Oxygen + [Reduced NADPH---hemoprotein reductase] <=> 6-Deoxocathasterone + [Oxidized NADPH---hemoprotein reductase] + H2O (R07454, EC 1.14.14.178). Catalysed by steroid 22S-hydroxylase: 122579500; steroid 22S-hydroxylase: 122598110.
6-Deoxocathasterone <=> 6-Deoxoteasterone. 6-Deoxocathasterone + Oxygen <=> 6-Deoxoteasterone + H2O (R07448, EC 1.14.-.-). Catalysed by 3-epi-6-deoxocathasterone 23-monooxygenase: 122579553; 3-epi-6-deoxocathasterone 23-monooxygenase: 122596266.
6-Deoxoteasterone <=> 3-Dehydro-6-deoxoteasterone. 6-Deoxoteasterone + [Reduced NADPH---hemoprotein reductase] + Oxygen <=> 3-Dehydro-6-deoxoteasterone + [Oxidized NADPH---hemoprotein reductase] + 2 H2O (R12965, EC 1.14.19.79). Catalysed by 3beta,22alpha-dihydroxysteroid 3-dehydrogenase: 122585038, 122586969.
6-Oxocampestanol <=> Cathasterone. 6-Oxocampestanol + Oxygen + NADPH <=> Cathasterone + NADP+ + H2O (R07430, EC 1.14.13.-). Catalysed by steroid 22S-hydroxylase: 122579500.
Cathasterone <=> Teasterone. Cathasterone + Oxygen + Reduced acceptor <=> Teasterone + H2O + Acceptor (R07431, EC 1.14.-.-). Catalysed by 3-epi-6-deoxocathasterone 23-monooxygenase: 122579553; 3-epi-6-deoxocathasterone 23-monooxygenase: 122596266.
Typhasterol <=> Castasterone. Typhasterol + NADPH + H+ + Oxygen <=> Castasterone + NADP+ + H2O (R07470, EC 1.14.-.-). Catalysed by typhasterol/6-deoxotyphasterol 2alpha-hydroxylase: 122590039, 122596792, 122598478.
trans,trans-Farnesyl diphosphate <=> delta-Cadinene. trans,trans-Farnesyl diphosphate <=> delta-Cadinene + Diphosphate (R02311, EC 4.2.3.13). Catalysed by (+)-delta-cadinene synthase: 122579485, 122589930, 122593044, 122600560, 122606741, 122607025, 122607680, 122608278, 122608352, 122608388, 122608534; alpha-copaene/(+)-delta-cadinene synthase: 122595886.
trans,trans-Farnesyl diphosphate <=> ditrans,polycis-Polyprenyl diphosphate. trans,trans-Farnesyl diphosphate + n Isopentenyl diphosphate <=> ditrans,polycis-Polyprenyl diphosphate + n Diphosphate (R05556, EC 2.5.1.87). Catalysed by ditrans,polycis-polyprenyl diphosphate synthase: 122596362, 122597893, 122600673, 122603141, 122603881, 122606699, 122607049, 122609258.
Vetispiradiene <=> Solavetivol. Vetispiradiene + [Reduced NADPH---hemoprotein reductase] + Oxygen <=> Solavetivol + [Oxidized NADPH---hemoprotein reductase] + H2O (R09576, EC 1.14.14.151). Catalysed by premnaspirodiene oxygenase: 122585186.
Solavetivol <=> Solavetivone. Solavetivol + [Reduced NADPH---hemoprotein reductase] + Oxygen <=> Solavetivone + [Oxidized NADPH---hemoprotein reductase] + 2 H2O (R09577, EC 1.14.14.151). Catalysed by premnaspirodiene oxygenase: 122585186.
Germacrene A acid <=> Costunolide. Germacrene A acid + [Reduced NADPH---hemoprotein reductase] + Oxygen <=> Costunolide + [Oxidized NADPH---hemoprotein reductase] + 2 H2O (R09575, EC 1.14.14.150). Catalysed by costunolide synthase: 122593991, 122602228.
trans,trans-Farnesyl diphosphate <=> S-Farnesyl protein. trans,trans-Farnesyl diphosphate + Protein-cysteine <=> S-Farnesyl protein + Diphosphate (R09844, EC 2.5.1.58). Catalysed by protein farnesyltransferase subunit beta: 122605473; protein farnesyltransferase/geranylgeranyltransferase type-1 subunit alpha: 122609598.
S-Farnesyl protein <=> Protein C-terminal S-farnesyl-L-cysteine. S-Farnesyl protein + H2O <=> Protein C-terminal S-farnesyl-L-cysteine + Peptide (R09845, EC 3.4.24.84). Catalysed by STE24 endopeptidase: 122596051; intramembrane prenyl-peptidase: 122581758.
Protein C-terminal S-farnesyl-L-cysteine <=> Protein C-terminal S-farnesyl-L-cysteine methyl ester. S-Adenosyl-L-methionine + Protein C-terminal S-farnesyl-L-cysteine <=> S-Adenosyl-L-homocysteine + Protein C-terminal S-farnesyl-L-cysteine methyl ester (R04496, EC 2.1.1.100). Catalysed by protein-S-isoprenylcysteine O-methyltransferase: 122607575.
Farnesylcysteine <=> 2-trans,6-trans-Farnesal. Farnesylcysteine + Oxygen + H2O <=> 2-trans,6-trans-Farnesal + L-Cysteine + Hydrogen peroxide (R09562, EC 1.8.3.5, 1.8.3.6). Catalysed by prenylcysteine oxidase / farnesylcysteine lyase: 122581291.
Protein C-terminal S-farnesyl-L-cysteine <=> Protein C-terminal S-farnesyl-L-cysteine methyl ester. Protein C-terminal S-farnesyl-L-cysteine + Methanol <=> Protein C-terminal S-farnesyl-L-cysteine methyl ester + H2O (R09846, EC 3.1.1.-). Catalysed by prenylcysteine alpha-carboxyl methylesterase: 122578046, 122586024.
Lanosterol <=> 4,4-Dimethyl-5alpha-cholesta-8,14,24-trien-3beta-ol. Lanosterol + 6 Reduced ferredoxin + 6 H+ + 3 Oxygen <=> 4,4-Dimethyl-5alpha-cholesta-8,14,24-trien-3beta-ol + Formate + 6 Oxidized ferredoxin + 4 H2O (R12323, EC 1.14.15.36). Catalysed by sterol 14alpha-demethylase: 122578423.
Zymosterol <=> 5alpha-Cholest-8-en-3beta-ol. Zymosterol + NADPH + H+ <=> 5alpha-Cholest-8-en-3beta-ol + NADP+ (R07498, EC 1.3.1.72). Catalysed by Delta24-sterol reductase: 122595527, 122601571.
Acyl-carrier protein + Malonyl-CoA <=> Malonyl-[acyl-carrier protein]. Malonyl-CoA + Acyl-carrier protein <=> CoA + Malonyl-[acyl-carrier protein] (R01626, EC 2.3.1.39). Catalysed by [acyl-carrier-protein] S-malonyltransferase: 122582693.
Acetyl-CoA + Oxaloacetate <=> Citrate. ATP + Citrate + CoA <=> ADP + Orthophosphate + Acetyl-CoA + Oxaloacetate (R00352, EC 2.3.3.8). Catalysed by ATP citrate (pro-S)-lyase: 122578169, 122578313, 122581282, 122596320, 122599709.
Acetyl-CoA <=> Malonyl-CoA. ATP + Acetyl-CoA + HCO3- <=> ADP + Orthophosphate + Malonyl-CoA (R00742, EC 6.4.1.2). Catalysed by acetyl-CoA carboxylase, biotin carboxylase subunit: 122595067; acetyl-CoA carboxylase carboxyl transferase subunit alpha: 122607477; acetyl-CoA carboxylase carboxyl transferase subunit beta: 122584315, 122584362, 122594557, accD (54108550); acetyl-CoA carboxylase biotin carboxyl carrier protein: 122587042, 122607369; acetyl-CoA carboxylase / biotin carboxylase 1: 122586952, 122591066.
Acetaldehyde <=> Acetate. Acetaldehyde + NAD+ + H2O <=> Acetate + NADH + H+ (R00710, EC 1.2.1.3). Catalysed by aldehyde dehydrogenase (NAD+): 122586897, 122587403, 122603686, 122603800, 122606729, 122608660, 122611263; aldehyde dehydrogenase family 7 member A1: 122595135.
Acetate <=> Acetyl-CoA. ATP + Acetate + CoA <=> AMP + Diphosphate + Acetyl-CoA (R00235, EC 6.2.1.1). Catalysed by acetyl-CoA synthetase: 122579659, 122604073; acetate/butyrate---CoA ligase: 122582214.
Propanoyl-CoA + Acetyl-CoA <=> 2-Methylacetoacetyl-CoA. Propanoyl-CoA + Acetyl-CoA <=> CoA + 2-Methylacetoacetyl-CoA (R00927, EC 2.3.1.16). Catalysed by acetyl-CoA acyltransferase 1: 122581067, 122601118, 122602489.
cis-beta-D-Glucosyl-2-hydroxycinnamate <=> cis-2-Hydroxycinnamate. cis-beta-D-Glucosyl-2-hydroxycinnamate + H2O <=> cis-2-Hydroxycinnamate + D-Glucose (R04998, EC 3.2.1.21). Catalysed by beta-glucosidase: 122580881, 122588991, 122591249, 122599750, 122606686, 122606943, 122606960; beta-glucosidase: 122579621, 122581029, 122581105, 122588825, 122602898, 122603595, 122608199; beta-glucosidase: 122591215, 122591236, 122595949, 122598957, 122599091, 122599092, 122599292, 122599683, 122600156.
trans-Cinnamate <=> Cinnamoyl-CoA. ATP + trans-Cinnamate + CoA <=> AMP + Diphosphate + Cinnamoyl-CoA (R02255, EC 6.2.1.12). Catalysed by 4-coumarate--CoA ligase: 122581846, 122585119, 122585404, 122585702, 122589218, 122589867, 122600437, 122602204, 122611236.
Cinnamoyl-CoA <=> p-Coumaroyl-CoA. Cinnamoyl-CoA + [Reduced NADPH---hemoprotein reductase] + Oxygen <=> p-Coumaroyl-CoA + [Oxidized NADPH---hemoprotein reductase] + H2O (R08815, EC 1.14.14.91). Catalysed by trans-cinnamate 4-monooxygenase: 122592523, 122609569.
p-Coumaroyl-CoA <=> p-Coumaroyl quinic acid. p-Coumaroyl-CoA + Quinate <=> CoA + p-Coumaroyl quinic acid (R07432, EC 2.3.1.133). Catalysed by shikimate O-hydroxycinnamoyltransferase: 122578664, 122579265, 122579436, 122579454, 122579604, 122580130, 122586711, 122592145, 122592641, 122593382, 122593392, 122595310, 122596531, 122599334, 122604643, 122605114, 122605263.
p-Coumaroyl quinic acid <=> Chlorogenate. p-Coumaroyl quinic acid + [Reduced NADPH---hemoprotein reductase] + Oxygen <=> Chlorogenate + [Oxidized NADPH---hemoprotein reductase] + H2O (R04342, EC 1.14.14.96). Catalysed by 5-O-(4-coumaroyl)-D-quinate 3'-monooxygenase: 122579549, 122582247.
Caffeoyl-CoA <=> Chlorogenate. Caffeoyl-CoA + Quinate <=> CoA + Chlorogenate (R01945, EC 2.3.1.133). Catalysed by shikimate O-hydroxycinnamoyltransferase: 122578664, 122579265, 122579436, 122579454, 122579604, 122580130, 122586711, 122592145, 122592641, 122593382, 122593392, 122595310, 122596531, 122599334, 122604643, 122605114, 122605263.
Caffeoyl-CoA <=> Eriodictyol chalcone. Caffeoyl-CoA + 3 Malonyl-CoA <=> Eriodictyol chalcone + 4 CoA + 3 CO2 (R07988, EC 2.3.1.74). Catalysed by chalcone synthase: 122595292, 122602780, 122603111, 122603276, 122605403, 122605404, 122605405.
Very-long-chain acyl-CoA + Malonyl-CoA <=> Very-long-chain 3-oxoacyl-CoA. Very-long-chain acyl-CoA + Malonyl-CoA <=> Very-long-chain 3-oxoacyl-CoA + CO2 + CoA (R10825, EC 2.3.1.199). Catalysed by 3-ketoacyl-CoA synthase: 122579869, 122580427, 122582331, 122583974, 122584650, 122584652, 122584654, 122592087, 122592088, 122592732, 122592947, 122593781, 122594020, 122594500, 122594560, 122595227, 122596504, 122596662, 122597370, 122597371, 122597852, 122598331, 122599913, 122600442, 122601479, 122601480, 122601888, 122603289, 122605749, 122605934, 122606306, 122606786, 122607039, 122611295.
Malonyl-CoA <=> Dodecanoyl-[acyl-carrier protein]. Malonyl-CoA + Acetyl-CoA <=> Dodecanoyl-[acyl-carrier protein] (R11671). Catalysed by 3-oxoacyl-[acyl-carrier protein] reductase: 122578214, 122578225, 122578437, 122609925; enoyl-[acyl-carrier protein] reductase I: 122594264, 122595172, 122595613, 122597971, 122603967; [acyl-carrier-protein] S-malonyltransferase: 122582693.
4-Hydroxybenzoate + all-trans-Nonaprenyl diphosphate <=> 3-Nonaprenyl-4-hydroxybenzoate. all-trans-Nonaprenyl diphosphate + 4-Hydroxybenzoate <=> Diphosphate + 3-Nonaprenyl-4-hydroxybenzoate (R07273, EC 2.5.1.39). Catalysed by 4-hydroxybenzoate polyprenyltransferase: 122585537.
(9Z,12Z,15Z)-Octadecatrienoic acid <=> 9(S)-HPOT. (9Z,12Z,15Z)-Octadecatrienoic acid + Oxygen <=> 9(S)-HPOT (R07864, EC 1.13.11.12). Catalysed by lipoxygenase: 122580873, 122581088, 122581089, 122584875, 122586300, 122596760, 122606030, 122606597.
9(S)-HPOT <=> 9,10-EOT. 9(S)-HPOT <=> 9,10-EOT + H2O (R07865, EC 4.2.1.92). Catalysed by hydroperoxide dehydratase: 122596330, 122607895.
9(S)-HPOT <=> 3,6-Nonadienal + 9-Oxononanoic acid. 9(S)-HPOT <=> 9-Oxononanoic acid + 3,6-Nonadienal (R07868). Catalysed by hydroperoxide lyase: 122590508.
(9Z,12Z,15Z)-Octadecatrienoic acid <=> 2(R)-HPOT. (9Z,12Z,15Z)-Octadecatrienoic acid + Oxygen <=> 2(R)-HPOT (R12775, EC 1.13.11.92). Catalysed by fatty acid alpha-dioxygenase: 122580503, 122603312, 122603728, 122604752, 122605464, 122605846.
13(S)-HPOT <=> 3-Hexenal + 12-Oxo-9(Z)-dodecenoic acid. 13(S)-HPOT <=> 12-Oxo-9(Z)-dodecenoic acid + 3-Hexenal (R07870). Catalysed by hydroperoxide lyase: 122590508.
3-Hexenal <=> 3-Hexenol. 3-Hexenal + NADH + H+ <=> 3-Hexenol + NAD+ (R10783, EC 1.1.1.1). Catalysed by alcohol dehydrogenase class-P: 122578686, 122602770, 122610686, 122578526, 122578527, 122578529, 122578530, 122578531.
Mandelonitrile <=> Hydrogen cyanide. Mandelonitrile <=> Hydrogen cyanide + Benzaldehyde (R01767, EC 4.1.2.10). Catalysed by (R)-mandelonitrile lyase: 122589929, 122597922, 122599479, 122600961.
L-Cysteine + Hydrogen cyanide <=> 3-Cyano-L-alanine. L-Cysteine + Hydrogen cyanide <=> Hydrogen sulfide + 3-Cyano-L-alanine (R03524, EC 4.4.1.9). Catalysed by L-3-cyanoalanine synthase/ cysteine synthase: 122591207.
3-Cyano-L-alanine <=> L-Aspartate. 3-Cyano-L-alanine + 2 H2O <=> L-Aspartate + Ammonia (R00486, EC 3.5.5.4). Catalysed by beta-cyano-L-alanine hydratase/nitrilase: 122599842.
L-Aspartate <=> Oxaloacetate. L-Aspartate + 2-Oxoglutarate <=> Oxaloacetate + L-Glutamate (R00355, EC 2.6.1.1). Catalysed by aspartate aminotransferase, chloroplastic: 122604142; aspartate aminotransferase, cytoplasmic: 122578409, 122595732; aspartate aminotransferase, mitochondrial: 122595458.
Oxaloacetate <=> Phosphoenolpyruvate. ATP + Oxaloacetate <=> ADP + Phosphoenolpyruvate + CO2 (R00341, EC 4.1.1.49). Catalysed by phosphoenolpyruvate carboxykinase (ATP): 122578487, 122603327.
Pyruvate <=> Phosphoenolpyruvate. ATP + Pyruvate <=> ADP + Phosphoenolpyruvate (R00200, EC 2.7.1.40). Catalysed by pyruvate kinase: 122581244, 122581301, 122581723, 122585586, 122585622, 122588434, 122593531, 122594269, 122597838, 122600733, 122602608, 122603218, 122604238, 122605463, 122609671, 122611290.
Pyruvate <=> Acetyl-CoA. Pyruvate + CoA + NAD+ <=> Acetyl-CoA + CO2 + NADH + H+ (R00209, EC 1.2.1.104). Catalysed by pyruvate dehydrogenase E1 component subunit alpha: 122578224, 122606929; pyruvate dehydrogenase E1 component subunit beta: 122580054, 122595211, 122596359, 122603796; dihydrolipoyl dehydrogenase: 122578403, 122595555, 122602394, 122610755; pyruvate dehydrogenase E2 component (dihydrolipoyllysine-residue acetyltransferase): 122584448, 122586980, 122595113, 122601435.
Phenylacetothiohydroximate <=> Benzyl-desulfoglucosinolate. UDP-glucose + Phenylacetothiohydroximate <=> UDP + Desulfoglucotropeolin (R03213, EC 2.4.1.195). Catalysed by N-hydroxythioamide S-beta-glucosyltransferase: 122578331.
Caffeate <=> Caffeoyl-CoA. ATP + Caffeate + CoA <=> AMP + Diphosphate + Caffeoyl-CoA (R01943, EC 6.2.1.12). Catalysed by 4-coumarate--CoA ligase: 122581846, 122585119, 122585404, 122585702, 122589218, 122589867, 122600437, 122602204, 122611236.
Caffeate <=> Ferulate. S-Adenosyl-L-methionine + Caffeate <=> S-Adenosyl-L-homocysteine + Ferulate (R03366, EC 2.1.1.68). Catalysed by caffeic acid 3-O-methyltransferase / acetylserotonin O-methyltransferase / flavone 3'-O-methyltransferase: 122580299, 122584671, 122585007, 122587186, 122603167, 122604332, 122605064, 122605407, 122606653, 122606654, 122606655, 122606657, 122607521.
Ferulate <=> Feruloyl-CoA. ATP + Ferulate + CoA <=> AMP + Diphosphate + Feruloyl-CoA (R02194, EC 6.2.1.12). Catalysed by 4-coumarate--CoA ligase: 122581846, 122585119, 122585404, 122585702, 122589218, 122589867, 122600437, 122602204, 122611236.
5-Hydroxyferuloyl-CoA <=> 5-Hydroxyconiferaldehyde. 5-Hydroxyferuloyl-CoA + NADPH + H+ <=> 5-Hydroxyconiferaldehyde + CoA + NADP+ (R06569, EC 1.2.1.44). Catalysed by cinnamoyl-CoA reductase: 122588639, 122603184.
5-Hydroxyconiferaldehyde <=> 5-Hydroxyconiferyl alcohol. 5-Hydroxyconiferaldehyde + NADPH + H+ <=> 5-Hydroxyconiferyl alcohol + NADP+ (R06570, EC 1.1.1.195). Catalysed by cinnamyl-alcohol dehydrogenase: 122586680, 122589197, 122589319, 122591164, 122599065, 122606966; cinnamyl-alcohol dehydrogenase: 122596150, 122599389, 122599435, 122600386, 122601663.
5-Hydroxyconiferyl alcohol <=> Sinapyl alcohol. 5-Hydroxyconiferyl alcohol + S-Adenosyl-L-methionine <=> Sinapyl alcohol + S-Adenosyl-L-homocysteine (R06577, EC 2.1.1.68). Catalysed by caffeic acid 3-O-methyltransferase / acetylserotonin O-methyltransferase / flavone 3'-O-methyltransferase: 122580299, 122584671, 122585007, 122587186, 122603167, 122604332, 122605064, 122605407, 122606653, 122606654, 122606655, 122606657, 122607521.
Sinapyl alcohol <=> Syringyl lignin (R03919, EC 1.11.1.7). Catalysed by peroxidase: 122578941, 122579819, 122579903, 122579955, 122580026, 122580082, 122580383, 122580569, 122580616, 122581788, 122582361, 122582496, 122582920, 122582984, 122582985, 122583826, 122583863, 122585187, 122585422, 122585505, 122585512, 122585517, 122585650, 122585733, 122585938, 122585952, 122586515, 122587286, 122589384, 122589521, 122589571, 122589623, 122589857, 122590058, 122590446, 122591090, 122591346, 122591868, 122593517, 122593790, 122593800, 122593821, 122594581, 122595020, 122595364, 122595601, 122595608, 122595953, 122596539, 122596577, 122596834, 122597311, 122597443, 122597525, 122597737, 122597786, 122597808, 122597911, 122597936, 122597974, 122598186, 122601806, 122601841, 122602556, 122602572, 122603258, 122604575, 122605783, 122605929, 122609538, 122609718, 122610665, 122610698, 122611166, 122611247; peroxiredoxin 6: 122586097.
5-Hydroxyferuloyl-CoA <=> Sinapoyl-CoA. 5-Hydroxyferuloyl-CoA + S-Adenosyl-L-methionine <=> Sinapoyl-CoA + S-Adenosyl-L-homocysteine (R06578, EC 2.1.1.104). Catalysed by caffeoyl-CoA O-methyltransferase: 122595132, 122596020, 122599280, 122599325, 122599621, 122603489, 122603643, 122606043, 122606044, 122610075.
Feruloyl-CoA <=> 6-Hydroxyferuloyl-CoA. Feruloyl-CoA + 2-Oxoglutarate + Oxygen <=> 6-Hydroxyferuloyl-CoA + Succinate + CO2 (R11549, EC 1.14.11.61). Catalysed by feruloyl-CoA 6-hydroxylase: 122582825, 122585276, 122585606, 122598353.
Scopoletin <=> Scopolin. UDP-glucose + Scopoletin <=> UDP + Scopolin (R03594, EC 2.4.1.128). Catalysed by scopoletin glucosyltransferase: 122583570, 122596578.
Scopoletin <=> Fraxetin. Scopoletin + 2-Oxoglutarate + Oxygen <=> Fraxetin + Succinate + CO2 (R12222, EC 1.14.11.60). Catalysed by scopoletin 8-hydroxylase: 122594033.
Fraxetin <=> Sideretin. Fraxetin + [Reduced NADPH---hemoprotein reductase] + Oxygen <=> Sideretin + [Oxidized NADPH---hemoprotein reductase] + H2O (R12223, EC 1.14.14.164). Catalysed by fraxetin 5-hydroxylase: 122609547.
Ferulate <=> 5-Hydroxyferulic acid. Ferulate + NADPH + H+ + Oxygen <=> 5-Hydroxyferulic acid + NADP+ + H2O (R07440, EC 1.14.13.-). Catalysed by ferulate-5-hydroxylase: 122578163, 122588498, 122605070.
5-Hydroxyferulic acid <=> Sinapate. S-Adenosyl-L-methionine + 5-Hydroxyferulic acid <=> S-Adenosyl-L-homocysteine + Sinapate (R02379, EC 2.1.1.68). Catalysed by caffeic acid 3-O-methyltransferase / acetylserotonin O-methyltransferase / flavone 3'-O-methyltransferase: 122580299, 122584671, 122585007, 122587186, 122603167, 122604332, 122605064, 122605407, 122606653, 122606654, 122606655, 122606657, 122607521.
Sinapate <=> Sinapoyl-CoA. ATP + Sinapate + CoA <=> AMP + Diphosphate + Sinapoyl-CoA (R02221, EC 6.2.1.12). Catalysed by 4-coumarate--CoA ligase: 122581846, 122585119, 122585404, 122585702, 122589218, 122589867, 122600437, 122602204, 122611236.
5-Hydroxyferulic acid <=> 5-Hydroxyferuloyl-CoA. 5-Hydroxyferulic acid + CoA + ATP <=> 5-Hydroxyferuloyl-CoA + AMP + Diphosphate (R06583, EC 6.2.1.12). Catalysed by 4-coumarate--CoA ligase: 122581846, 122585119, 122585404, 122585702, 122589218, 122589867, 122600437, 122602204, 122611236.
L-Tyrosine <=> 3,4-Dihydroxy-L-phenylalanine. Oxygen + 2 L-Tyrosine <=> 2 3,4-Dihydroxy-L-phenylalanine (R00031, EC 1.10.3.1). Catalysed by polyphenol oxidase: 122590875, 122592478, 122592578, 122593590, 122594051, 122594199, 122594535, 122598293, 122598372.
3,4-Dihydroxy-L-phenylalanine <=> Dopamine. 3,4-Dihydroxy-L-phenylalanine <=> Dopamine + CO2 (R02080, EC 4.1.1.28). Catalysed by aromatic-L-amino-acid/L-tryptophan decarboxylase: 122582179, 122585360.
Dopamine <=> 3,4-Dihydroxyphenylacetaldehyde. Dopamine + H2O + Oxygen <=> 3,4-Dihydroxyphenylacetaldehyde + Ammonia + Hydrogen peroxide (R04300, EC 1.4.3.21). Catalysed by primary-amine oxidase: 122585778, 122588607, 122598555, 122598866, 122600191.
L-Tyrosine <=> 3-(4-Hydroxyphenyl)pyruvate. L-Tyrosine + 2-Oxoglutarate <=> 3-(4-Hydroxyphenyl)pyruvate + L-Glutamate (R00734, EC 2.6.1.1, 2.6.1.5, 2.6.1.9). Catalysed by aspartate aminotransferase, chloroplastic: 122604142; tyrosine aminotransferase: 122581868, 122584673, 122584674, 122594339, 122595461, 122598211, 122599611, 122610911; histidinol-phosphate aminotransferase: 122592448; aspartate aminotransferase, cytoplasmic: 122578409, 122595732; aspartate aminotransferase, mitochondrial: 122595458; bifunctional aspartate aminotransferase and glutamate/aspartate-prephenate aminotransferase: 122588969, 122589495, 122589687.
L-Tyrosine <=> Tyramine. L-Tyrosine <=> Tyramine + CO2 (R00736, EC 4.1.1.28). Catalysed by aromatic-L-amino-acid/L-tryptophan decarboxylase: 122582179, 122585360.
Caffeic aldehyde <=> Caffeoyl-CoA. Caffeic aldehyde + CoA + NADP+ <=> Caffeoyl-CoA + NADPH + H+ (R01941, EC 1.2.1.44). Catalysed by cinnamoyl-CoA reductase: 122588639, 122603184.
Caffeic aldehyde <=> Caffeyl alcohol. Caffeic aldehyde + NADPH + H+ <=> Caffeyl alcohol + NADP+ (R06571, EC 1.1.1.195). Catalysed by cinnamyl-alcohol dehydrogenase: 122586680, 122589197, 122589319, 122591164, 122599065, 122606966.
Caffeyl alcohol <=> Coniferyl alcohol. Caffeyl alcohol + S-Adenosyl-L-methionine <=> Coniferyl alcohol + S-Adenosyl-L-homocysteine (R06575, EC 2.1.1.68). Catalysed by caffeic acid 3-O-methyltransferase / acetylserotonin O-methyltransferase / flavone 3'-O-methyltransferase: 122580299, 122584671, 122585007, 122587186, 122603167, 122604332, 122605064, 122605407, 122606653, 122606654, 122606655, 122606657, 122607521.
Coniferyl alcohol <=> Coniferin. UDP-glucose + Coniferyl alcohol <=> UDP + Coniferin (R02594, EC 2.4.1.111). Catalysed by coniferyl-alcohol glucosyltransferase: 122603231.
Coniferyl alcohol <=> Guaiacyl lignin (R02596, EC 1.11.1.7). Catalysed by peroxidase: 122578941, 122579819, 122579903, 122579955, 122580026, 122580082, 122580383, 122580569, 122580616, 122581788, 122582361, 122582496, 122582920, 122582984, 122582985, 122583826, 122583863, 122585187, 122585422, 122585505, 122585512, 122585517, 122585650, 122585733, 122585938, 122585952, 122586515, 122587286, 122589384, 122589521, 122589571, 122589623, 122589857, 122590058, 122590446, 122591090, 122591346, 122591868, 122593517, 122593790, 122593800, 122593821, 122594581, 122595020, 122595364, 122595601, 122595608, 122595953, 122596539, 122596577, 122596834, 122597311, 122597443, 122597525, 122597737, 122597786, 122597808, 122597911, 122597936, 122597974, 122598186, 122601806, 122601841, 122602556, 122602572, 122603258, 122604575, 122605783, 122605929, 122609538, 122609718, 122610665, 122610698, 122611166, 122611247; peroxiredoxin 6: 122586097.
Coniferyl alcohol <=> 5-Hydroxyconiferyl alcohol. Coniferyl alcohol + NADPH + H+ + Oxygen <=> 5-Hydroxyconiferyl alcohol + NADP+ + H2O (R06573, EC 1.14.13.-). Catalysed by ferulate-5-hydroxylase: 122578163, 122588498, 122605070.
Caffeic aldehyde <=> Coniferyl aldehyde. Caffeic aldehyde + S-Adenosyl-L-methionine <=> Coniferyl aldehyde + S-Adenosyl-L-homocysteine (R06574, EC 2.1.1.68). Catalysed by caffeic acid 3-O-methyltransferase / acetylserotonin O-methyltransferase / flavone 3'-O-methyltransferase: 122580299, 122584671, 122585007, 122587186, 122603167, 122604332, 122605064, 122605407, 122606653, 122606654, 122606655, 122606657, 122607521.
Coniferyl aldehyde <=> Ferulate. Coniferyl aldehyde + H2O + NAD+ <=> Ferulate + NADH + H+ (R05700, EC 1.2.1.68). Catalysed by coniferyl-aldehyde dehydrogenase: 122581899, 122595956, 122598427.
Coniferyl aldehyde <=> Ferulate. Coniferyl aldehyde + H2O + NADP+ <=> Ferulate + NADPH + H+ (R05701, EC 1.2.1.68). Catalysed by coniferyl-aldehyde dehydrogenase: 122581899, 122595956, 122598427.
4-Coumaryl alcohol <=> 4-Hydroxycinnamyl alcohol 4-D-glucoside. UDP-glucose + 4-Coumaryl alcohol <=> UDP + 4-Hydroxycinnamyl alcohol 4-D-glucoside (R04005, EC 2.4.1.111). Catalysed by coniferyl-alcohol glucosyltransferase: 122603231.
4-Coumaryl alcohol <=> p-Hydroxyphenyl lignin (R04007, EC 1.11.1.7). Catalysed by peroxidase: 122578941, 122579819, 122579903, 122579955, 122580026, 122580082, 122580383, 122580569, 122580616, 122581788, 122582361, 122582496, 122582920, 122582984, 122582985, 122583826, 122583863, 122585187, 122585422, 122585505, 122585512, 122585517, 122585650, 122585733, 122585938, 122585952, 122586515, 122587286, 122589384, 122589521, 122589571, 122589623, 122589857, 122590058, 122590446, 122591090, 122591346, 122591868, 122593517, 122593790, 122593800, 122593821, 122594581, 122595020, 122595364, 122595601, 122595608, 122595953, 122596539, 122596577, 122596834, 122597311, 122597443, 122597525, 122597737, 122597786, 122597808, 122597911, 122597936, 122597974, 122598186, 122601806, 122601841, 122602556, 122602572, 122603258, 122604575, 122605783, 122605929, 122609538, 122609718, 122610665, 122610698, 122611166, 122611247; peroxiredoxin 6: 122586097.
5-O-Caffeoylshikimic acid <=> Caffeate. 5-O-Caffeoylshikimic acid + H2O <=> Caffeate + Shikimate (R10701, EC 3.1.1.-). Catalysed by caffeoylshikimate esterase: 122582186, 122589002, 122589695, 122589711, 122593200, 122594972, 122594973, 122594974, 122602865, 122603504, 122607336, 122610540.
Sinapoyl aldehyde <=> Sinapoyl-CoA. Sinapoyl aldehyde + CoA + NADP+ <=> Sinapoyl-CoA + NADPH + H+ (R02220, EC 1.2.1.44). Catalysed by cinnamoyl-CoA reductase: 122588639, 122603184.
Sinapoyl aldehyde <=> Sinapate. Sinapoyl aldehyde + NAD+ + H2O <=> Sinapate + NADH + H+ (R07441, EC 1.2.1.68). Catalysed by coniferyl-aldehyde dehydrogenase: 122581899, 122595956, 122598427.
Sinapoyl aldehyde <=> Sinapate. Sinapoyl aldehyde + NADP+ + H2O <=> Sinapate + NADPH + H+ (R07442, EC 1.2.1.68). Catalysed by coniferyl-aldehyde dehydrogenase: 122581899, 122595956, 122598427.
Geranylgeranyl diphosphate <=> Phytyl diphosphate. Geranylgeranyl diphosphate + 3 H+ + 3 NADPH <=> Phytyl diphosphate + 3 NADP+ (R02063, EC 1.3.1.83). Catalysed by geranylgeranyl diphosphate/geranylgeranyl-bacteriochlorophyllide a reductase: 122589605, 122609866.
Geranylgeranyl diphosphate <=> all-trans-Nonaprenyl diphosphate. Geranylgeranyl diphosphate + 5 Isopentenyl diphosphate <=> all-trans-Nonaprenyl diphosphate + 5 Diphosphate (R09251, EC 2.5.1.85). Catalysed by all-trans-nonaprenyl-diphosphate synthase: 122596409.
Geranylgeranyl diphosphate <=> (E,E)-Geranyllinalool. Geranylgeranyl diphosphate + H2O <=> (E,E)-Geranyllinalool + Diphosphate (R10533, EC 4.2.3.144). Catalysed by geranyllinalool synthase: 122582386.
